AGORA2 Bacillus cereus VD131: Isoquinoline alkaloid biosynthesis
Organism: Bacillus cereus VD131
3 reactions and 3 genes.

1. S-Adenosyl-L-methionine:unsaturated-phospholipid methyltransferase (SALMMT)
   S-Adenosyl-L-methionine + Phospholipid olefinic fatty acid <=> S-Adenosyl-L-homocysteine + proton + Phospholipid methylene fatty acid  (cytosol)
   Genes: IIS_RS13505

2. S-Adenosyl-L-methionine: Avermectin B2a aglycone methyltransferase (SAMAMAMT)
   Avermectin B2a aglycone + S-Adenosyl-L-methionine <=> S-Adenosyl-L-homocysteine + Avermectin A2a aglycone + proton  (cytosol)
   Genes: IIS_RS11960 or WP_016108015.1

3. S-adenosyl-L-homocysteine:Norgalanthamine N-methyltransferase (SAMCYSMT)
   S-Adenosyl-L-methionine + Epinorgalanthamine <=> S-Adenosyl-L-homocysteine + Galanthamine + proton  (cytosol)
   Genes: IIS_RS11960 or WP_016108015.1